Phenylobacterium-zucineum (paromita98/RECONSTRUCTION-OF-GENOME-SCALE-METABOLIC-MODEL): methylerythritol phosphate pathway II
Organism: Phenylobacterium zucineum
13 reactions and 5 genes.

1. CTP: 2-C-Methyl-D-erythritol 4-phosphate cytidylyltransferase, EC 2.7.7.60
   CTP + 2-C-methyl-D-erythritol4-phosphate ⇌ PPi + 4--cytidine5-diphospho-2-C-methyl-D-erythritol  (cytosol)
   Genes: NC_011144_1_1941660_1942739

2. ATP:4-(Cytidine 5'-diphospho)-2-C-methyl-D-erythritol 2-phosphotransferase, EC 2.7.1.148
   ATP + 4--cytidine5-diphospho-2-C-methyl-D-erythritol → H+ + ADP + 2-phospho-4--cytidine5-diphospho-2-C-methyl-D-erythritol  (cytosol)

3. 2-Phospho-4-(cytidine 5'-diphospho)-2-C-methyl-D-erythritol CMP-lyase (cyclizing), EC 4.6.1.12
   2-phospho-4--cytidine5-diphospho-2-C-methyl-D-erythritol → CMP + 2-C-methyl-D-erythritol2-4-cyclodiphosphate  (cytosol)
   Genes: NC_011144_1_1941660_1942739

4. (E)-4-hydroxy-3-methylbut-2-en-1-yl-diphosphate:protein-disulfide, EC 1.17.7.1, 1.17.4.3
   2-C-methyl-D-erythritol2-4-cyclodiphosphate + Protein dithiol → H2O + 1-Hydroxy-2-methyl-2-butenyl 4-diphosphate + Protein disulfide  (cytosol)
   Genes: NC_011144_1_921727_920672

5. isopentenyl-diphosphate:NAD(P)+ oxidoreductase, EC 1.17.7.4, 1.17.1.2
   H+ + NADPH + 1-Hydroxy-2-methyl-2-butenyl 4-diphosphate → H2O + NADP + Isopentenyldiphosphate  (cytosol)
   Genes: NC_011144_1_3304700_3303771

6. Isopentenyl-diphosphate delta3-delta2-isomerase, EC 5.3.3.2
   Isopentenyldiphosphate ⇌ DMAPP  (cytosol)

7. 1-hydroxy-2-methyl-2-(E)-butenyl 4-diphosphate reductase (dmpp), EC 1.17.7.4, 1.17.1.2
   H2O + NAD + DMAPP → H+ + NADH + 1-Hydroxy-2-methyl-2-butenyl 4-diphosphate  (cytosol)
   Genes: NC_011144_1_3304700_3303771

8. dimethyallyl diphosphate:NADP+ oxidoreductase, EC 1.17.7.4, 1.17.1.2
   H+ + NADPH + 1-Hydroxy-2-methyl-2-butenyl 4-diphosphate → H2O + NADP + DMAPP  (cytosol)
   Genes: NC_011144_1_3304700_3303771

9. isopentenyl-diphosphate:NAD+ oxidoreductase, EC 1.17.7.4, 1.17.1.2
   H+ + NADH + 1-Hydroxy-2-methyl-2-butenyl 4-diphosphate → H2O + NAD + Isopentenyldiphosphate  (cytosol)
   Genes: NC_011144_1_3304700_3303771

10. (E)-4-hydroxy-3-methylbut-2-enyl-diphosphate synthase, EC 1.17.7.3
   2 H+ + 2-C-methyl-D-erythritol2-4-cyclodiphosphate + 2 Reducedferredoxin → H2O + 1-Hydroxy-2-methyl-2-butenyl 4-diphosphate + 2 Oxidizedferredoxin  (cytosol)
   Genes: NC_011144_1_921727_920672

11. 1-Deoxy-D-xylulose-5-phosphate pyruvate-lyase (carboxylating), EC 2.2.1.7, 4.1.3.37
   Pyruvate + H+ + Glyceraldehyde3-phosphate → CO2 + 1-deoxy-D-xylulose5-phosphate  (cytosol)
   Genes: NC_011144_1_1004549_1006450

12. 1-Deoxy-D-xylulose-5-phosphate isomeroreductase, EC 1.1.1.267
   NADP + 2-C-methyl-D-erythritol4-phosphate ⇌ H+ + NADPH + 1-deoxy-D-xylulose5-phosphate  (cytosol)
   Genes: NC_011144_1_1986489_1985431

13. Isopentenyl phosphate isomerase, EC 5.3.3.2
   Isopentenyl phosphate ⇌ DMAP  (cytosol)